One subsystem of 29354.0 (lanl/friendlyNets), a genome-scale metabolic model of Lacrimispora celerecrescens: 16 reactions and 45 genes.
The model file names no subsystems; reactions are grouped by the subsystem or pathway that their identifiers have in BiGG, VMH, KEGG or MetaCyc, so a group may be only a fragment of its pathway.

1. D-Galactonate hydro-lyase, EC 4.2.1.6
   D-Galactonate -> 2-Dehydro-3-deoxy-D-galactonate + H2O  (cytosol)
   Genes: MBE7718644.1 or MBE7721854.1

2. UDPglucose 4-epimerase, EC 5.1.3.2
   UDP-glucose <-> UDP-galactose  (cytosol)
   Genes: MBE7720947.1 or MBE7719827.1 or MBE7719536.1 or MBE7718730.1

3. UDP-D-galactopyranose furanomutase, EC 5.4.99.9
   UDP-galactose <-> UDP-D-galacto-1,4-furanose  (cytosol)
   Genes: MBE7718256.1

4. UDPglucose:alpha-D-galactose-1-phosphate uridylyltransferase, EC 2.7.7.12
   UDP-glucose + D-Galactose 1-phosphate <-> UDP-galactose + Glucose-1-phosphate  (cytosol)
   Genes: MBE7719024.1

5. Protein-N(pai)-phosphohistidine:sugar N(pai)-phosphotransferase, EC 2.7.1.69
   Dulcose + Protein N-pros-phosphohistidine <-> Galactitol 1-phosphate + Protein histidine  (cytosol)
   Genes: MBE7718442.1 or MBE7722672.1 or MBE7717917.1 or MBE7722522.1 or MBE7719346.1 or MBE7721197.1 or MBE7721852.1 or MBE7721893.1 or MBE7719350.1 or MBE7718443.1 or MBE7721199.1 or MBE7717916.1 or MBE7722673.1 or MBE7719347.1 or MBE7722521.1 or MBE7721198.1 or MBE7721853.1 or MBE7721196.1

6. Galactitol-1-phosphate:NAD oxidoreductase, EC 1.1.1.-, 1.1.1.251
   NAD + Galactitol 1-phosphate <-> NADH + H+ + D-Tagatose 6-phosphate  (cytosol)
   Genes: MBE7721964.1

7. ATP:D-tagatose-6-phosphate 1-phosphotransferase, EC 2.7.1.11, 2.7.1.144, 2.7.1.56
   D-Tagatose 6-phosphate + ATP -> D-Tagatose 1,6-biphosphate + ADP + H+  (cytosol)
   Genes: MBE7719731.1 or MBE7722662.1 or MBE7718115.1

8. D-tagatose 1,6-bisphosphate D-glyceraldehyde-3-phosphate-lyase (glycerone-phosphate-forming), EC 4.1.2.40
   D-Tagatose 1,6-biphosphate <-> Glycerone-phosphate + Glyceraldehyde3-phosphate  (cytosol)
   Genes: MBE7717990.1 or MBE7721583.1 or MBE7722356.1 or MBE7719348.1

9. N-Acetyl-D-galactosamine 6-phosphate amidohydrolase, EC 3.5.1.25
   N-Acetyl-D-galactosamine 6-phosphate + H2O <-> D-Galactosamine 6-phosphate + Acetate  (cytosol)
   Genes: MBE7719794.1 or MBE7721897.1 or MBE7719753.1

10. a-galactosidase (stachyose), EC 3.2.1.22
   Stachyose + H2O -> Galactose + Melitose  (cytosol)
   Genes: MBE7719557.1 or MBE7719433.1 or MBE7721785.1 or MBE7721596.1 or MBE7718014.1 or MBE7718009.1

11. melibiose galactohydrolase, EC 3.2.1.22
   Melibiose + H2O <-> D-Glucose + Galactose  (cytosol)
   Genes: MBE7719557.1 or MBE7719433.1 or MBE7721785.1 or MBE7721596.1 or MBE7718014.1 or MBE7718009.1

12. ATP:D-galactose 1-phosphotransferase, EC 2.7.1.6
   ATP + Galactose -> ADP + H+ + D-Galactose 1-phosphate  (cytosol)
   Genes: MBE7719917.1

13. UTP:alpha-D-galactose-1-phosphate uridylyltransferase, EC 2.7.7.10
   D-Galactose 1-phosphate + UTP -> PPi + UDP-galactose  (cytosol)
   Genes: MBE7719024.1

14. Raffinose galactohydrolase, EC 3.2.1.22
   Melitose + H2O -> Sucrose + Galactose  (cytosol)
   Genes: MBE7719557.1 or MBE7719433.1 or MBE7721785.1 or MBE7721596.1 or MBE7718014.1 or MBE7718009.1

15. sucrose glucohydrolase, EC 3.2.1.10, 3.2.1.20, 3.2.1.48
   Sucrose + H2O -> D-Fructose + D-Glucose  (cytosol)
   Genes: MBE7720849.1

16. rxn03838, EC 3.2.1.22
   Manninotriose + H2O -> Galactose + Melibiose  (cytosol)
   Genes: MBE7719557.1 or MBE7719433.1 or MBE7721785.1 or MBE7721596.1 or MBE7718014.1 or MBE7718009.1

Subsystem: Galactose metabolism